One subsystem of AraGEM3 (AsaLap/PlantGEMs), a genome-scale metabolic model of Arabidopsis thaliana: 4 reactions.

reaction | equation | compartment | EC | gene rule | PMID
difusion | Oxygen_c [cytosol] <=> Oxygen_ext [external] | several | - | - | -
TCM27 | Oxygen_c [cytosol] <=> Oxygen_m [mitochondrion] | several | - | - | -
TCP25 | Oxygen_c [cytosol] <=> Oxygen_p [plastid] | several | - | - | -
TCX12 | Oxygen_c [cytosol] <=> Oxygen_x [peroxisome] | several | - | - | -

Subsystem: Oxigen transport